iMK_draft06 (jdtibochab/sensitivityAnalysis): Reactions with no subsystem (part 4 of 6)
Organism: an organism or community that the file does not name
583 reactions and 54 genes.

310. Phospholipase A2 (16:0/18:0) (phosphatidylethanolamine) (PLA2PE_PALM_STC_c_EXP_2)
   H2O + Phosphatidylethanolamine(16:0/18:0) → 1-Acyl-sn-glycero-3-phosphoethanolamine (n-C16:0) + H+ + Octadecanoate (n-C18:0)  (cytosol)
   Genes: CylT019863-RA or CylT019866-RA or CylT023476-RA or CylT025857-RA or CylT026847-RA or CylT026851-RA
   Note: Reaction included by getModelFromHomology

311. Phospholipase A2 (16:0/18:1(9Z)) (phosphatidylethanolamine) (PLA2PE_PALM_OLE_c_EXP_2)
   H2O + Phosphatidylethanolamine(16:0/18:1(9Z)) → 1-Acyl-sn-glycero-3-phosphoethanolamine (n-C16:0) + H+ + Octadecenoate (n-C18:1)  (cytosol)
   Genes: CylT019863-RA or CylT019866-RA or CylT023476-RA or CylT025857-RA or CylT026847-RA or CylT026851-RA
   Note: Reaction included by getModelFromHomology

312. Phospholipase A2 (16:0/20:5(5Z,8Z,11Z,14Z,17Z)) (phosphatidylethanolamine) (PLA2PE_PALM_EPA_c_EXP_2)
   H2O + Phosphatidylethanolamine(16:0/20:5(5Z,8Z,11Z,14Z,17Z)) → 1-Acyl-sn-glycero-3-phosphoethanolamine (n-C16:0) + H+ + Timnodonic acid C20:5, n-3  (cytosol)
   Genes: CylT019863-RA or CylT019866-RA or CylT023476-RA or CylT025857-RA or CylT026847-RA or CylT026851-RA
   Note: Reaction included by getModelFromHomology

313. Phospholipase A2 (16:0/22:6(4Z,7Z,10Z,13Z,16Z,19Z)) (phosphatidylethanolamine) (PLA2PE_PALM_DHA_c_EXP_2)
   H2O + Phosphatidylethanolamine(16:0/22:6(4Z,7Z,10Z,13Z,16Z,19Z)) → 1-Acyl-sn-glycero-3-phosphoethanolamine (n-C16:0) + Cervonic acid, C22:6 n-3 + H+  (cytosol)
   Genes: CylT019863-RA or CylT019866-RA or CylT023476-RA or CylT025857-RA or CylT026847-RA or CylT026851-RA
   Note: Reaction included by getModelFromHomology

314. Phospholipase A2 (16:1(9Z)/14:0) (phosphatidylethanolamine) (PLA2PE_HDE_MYRS_c_EXP_2)
   H2O + Phosphatidylethanolamine(16:1(9Z)/14:0) → 1-Acyl-sn-glycero-3-phosphoethanolamine (n-C16:1) + H+ + Tetradecanoate (n-C14:0)  (cytosol)
   Genes: CylT019863-RA or CylT019866-RA or CylT023476-RA or CylT025857-RA or CylT026847-RA or CylT026851-RA
   Note: Reaction included by getModelFromHomology

315. Phospholipase A2 (16:1(9Z)/16:0) (phosphatidylethanolamine) (PLA2PE_HDE_PALM_c_EXP_2)
   H2O + Phosphatidylethanolamine(16:1(9Z)/16:0) → 1-Acyl-sn-glycero-3-phosphoethanolamine (n-C16:1) + H+ + Hexadecanoate (n-C16:0)  (cytosol)
   Genes: CylT019863-RA or CylT019866-RA or CylT023476-RA or CylT025857-RA or CylT026847-RA or CylT026851-RA
   Note: Reaction included by getModelFromHomology

316. Phospholipase A2 (16:1(9Z)/16:1(9Z)) (phosphatidylethanolamine) (PLA2PE_HDE_HDE_c_EXP_2)
   H2O + Phosphatidylethanolamine (dihexadec-9enoyl, n-C16:1) → 1-Acyl-sn-glycero-3-phosphoethanolamine (n-C16:1) + H+ + Hexadecenoate (n-C16:1)  (cytosol)
   Genes: CylT019863-RA or CylT019866-RA or CylT023476-RA or CylT025857-RA or CylT026847-RA or CylT026851-RA
   Note: Reaction included by getModelFromHomology

317. Phospholipase A2 (16:1(9Z)/18:0) (phosphatidylethanolamine) (PLA2PE_HDE_STC_c_EXP_2)
   H2O + Phosphatidylethanolamine(16:1(9Z)/18:0) → 1-Acyl-sn-glycero-3-phosphoethanolamine (n-C16:1) + H+ + Octadecanoate (n-C18:0)  (cytosol)
   Genes: CylT019863-RA or CylT019866-RA or CylT023476-RA or CylT025857-RA or CylT026847-RA or CylT026851-RA
   Note: Reaction included by getModelFromHomology

318. Phospholipase A2 (16:1(9Z)/18:1(9Z)) (phosphatidylethanolamine) (PLA2PE_HDE_OLE_c_EXP_2)
   H2O + Phosphatidylethanolamine(16:1(9Z)/18:1(9Z)) → 1-Acyl-sn-glycero-3-phosphoethanolamine (n-C16:1) + H+ + Octadecenoate (n-C18:1)  (cytosol)
   Genes: CylT019863-RA or CylT019866-RA or CylT023476-RA or CylT025857-RA or CylT026847-RA or CylT026851-RA
   Note: Reaction included by getModelFromHomology

319. Phospholipase A2 (16:1(9Z)/20:5(5Z,8Z,11Z,14Z,17Z)) (phosphatidylethanolamine) (PLA2PE_HDE_EPA_c_EXP_2)
   H2O + Phosphatidylethanolamine(16:1(9Z)/20:5(5Z,8Z,11Z,14Z,17Z)) → 1-Acyl-sn-glycero-3-phosphoethanolamine (n-C16:1) + H+ + Timnodonic acid C20:5, n-3  (cytosol)
   Genes: CylT019863-RA or CylT019866-RA or CylT023476-RA or CylT025857-RA or CylT026847-RA or CylT026851-RA
   Note: Reaction included by getModelFromHomology

320. Phospholipase A2 (16:1(9Z)/22:6(4Z,7Z,10Z,13Z,16Z,19Z)) (phosphatidylethanolamine) (PLA2PE_HDE_DHA_c_EXP_2)
   H2O + Phosphatidylethanolamine(16:1(9Z)/22:6(4Z,7Z,10Z,13Z,16Z,19Z)) → 1-Acyl-sn-glycero-3-phosphoethanolamine (n-C16:1) + Cervonic acid, C22:6 n-3 + H+  (cytosol)
   Genes: CylT019863-RA or CylT019866-RA or CylT023476-RA or CylT025857-RA or CylT026847-RA or CylT026851-RA
   Note: Reaction included by getModelFromHomology

321. Phospholipase A2 (18:0/14:0) (phosphatidylethanolamine) (PLA2PE_STC_MYRS_c_EXP_2)
   H2O + Phosphatidylethanolamine(18:0/14:0) → 1-Acyl-sn-glycero-3-phosphoethanolamine (n-C18:0) + H+ + Tetradecanoate (n-C14:0)  (cytosol)
   Genes: CylT019863-RA or CylT019866-RA or CylT023476-RA or CylT025857-RA or CylT026847-RA or CylT026851-RA
   Note: Reaction included by getModelFromHomology

322. Phospholipase A2 (18:0/16:0) (phosphatidylethanolamine) (PLA2PE_STC_PALM_c_EXP_2)
   H2O + Phosphatidylethanolamine(18:0/16:0) → 1-Acyl-sn-glycero-3-phosphoethanolamine (n-C18:0) + H+ + Hexadecanoate (n-C16:0)  (cytosol)
   Genes: CylT019863-RA or CylT019866-RA or CylT023476-RA or CylT025857-RA or CylT026847-RA or CylT026851-RA
   Note: Reaction included by getModelFromHomology

323. Phospholipase A2 (18:0/16:1(9Z)) (phosphatidylethanolamine) (PLA2PE_STC_HDE_c_EXP_2)
   H2O + Phosphatidylethanolamine(18:0/16:1(9Z)) → 1-Acyl-sn-glycero-3-phosphoethanolamine (n-C18:0) + H+ + Hexadecenoate (n-C16:1)  (cytosol)
   Genes: CylT019863-RA or CylT019866-RA or CylT023476-RA or CylT025857-RA or CylT026847-RA or CylT026851-RA
   Note: Reaction included by getModelFromHomology

324. Phospholipase A2 (18:0/18:0) (phosphatidylethanolamine) (PLA2PE_STC_STC_c_EXP_2)
   H2O + Phosphatidylethanolamine (dioctadecanoyl, n-C18:0) → 1-Acyl-sn-glycero-3-phosphoethanolamine (n-C18:0) + H+ + Octadecanoate (n-C18:0)  (cytosol)
   Genes: CylT019863-RA or CylT019866-RA or CylT023476-RA or CylT025857-RA or CylT026847-RA or CylT026851-RA
   Note: Reaction included by getModelFromHomology

325. Phospholipase A2 (18:0/18:1(9Z)) (phosphatidylethanolamine) (PLA2PE_STC_OLE_c_EXP_2)
   H2O + Phosphatidylethanolamine (18:0/18:1(9Z)) → 1-Acyl-sn-glycero-3-phosphoethanolamine (n-C18:0) + H+ + Octadecenoate (n-C18:1)  (cytosol)
   Genes: CylT019863-RA or CylT019866-RA or CylT023476-RA or CylT025857-RA or CylT026847-RA or CylT026851-RA
   Note: Reaction included by getModelFromHomology

326. Phospholipase A2 (18:0/20:5(5Z,8Z,11Z,14Z,17Z)) (phosphatidylethanolamine) (PLA2PE_STC_EPA_c_EXP_2)
   H2O + Phosphatidylethanolamine(18:0/20:5(5Z,8Z,11Z,14Z,17Z)) → 1-Acyl-sn-glycero-3-phosphoethanolamine (n-C18:0) + H+ + Timnodonic acid C20:5, n-3  (cytosol)
   Genes: CylT019863-RA or CylT019866-RA or CylT023476-RA or CylT025857-RA or CylT026847-RA or CylT026851-RA
   Note: Reaction included by getModelFromHomology

327. Phospholipase A2 (18:0/22:6(4Z,7Z,10Z,13Z,16Z,19Z)) (phosphatidylethanolamine) (PLA2PE_STC_DHA_c_EXP_2)
   H2O + Phosphatidylethanolamine(18:0/22:6(4Z,7Z,10Z,13Z,16Z,19Z)) → 1-Acyl-sn-glycero-3-phosphoethanolamine (n-C18:0) + Cervonic acid, C22:6 n-3 + H+  (cytosol)
   Genes: CylT019863-RA or CylT019866-RA or CylT023476-RA or CylT025857-RA or CylT026847-RA or CylT026851-RA
   Note: Reaction included by getModelFromHomology

328. Phospholipase A2 (18:1(9Z)/14:0) (phosphatidylethanolamine) (PLA2PE_OLE_MYRS_c_EXP_2)
   H2O + Phosphatidylethanolamine(18:1(9Z)/14:0) → 1-Acyl-sn-glycero-3-phosphoethanolamine (n-C18:1) + H+ + Tetradecanoate (n-C14:0)  (cytosol)
   Genes: CylT019863-RA or CylT019866-RA or CylT023476-RA or CylT025857-RA or CylT026847-RA or CylT026851-RA
   Note: Reaction included by getModelFromHomology

329. Phospholipase A2 (18:1(9Z)/16:0) (phosphatidylethanolamine) (PLA2PE_OLE_PALM_c_EXP_2)
   H2O + Phosphatidylethanolamine(18:1(9Z)/16:0) → 1-Acyl-sn-glycero-3-phosphoethanolamine (n-C18:1) + H+ + Hexadecanoate (n-C16:0)  (cytosol)
   Genes: CylT019863-RA or CylT019866-RA or CylT023476-RA or CylT025857-RA or CylT026847-RA or CylT026851-RA
   Note: Reaction included by getModelFromHomology

330. Phospholipase A2 (18:1(9Z)/16:1(9Z)) (phosphatidylethanolamine) (PLA2PE_OLE_HDE_c_EXP_2)
   H2O + Phosphatidylethanolamine(18:1(9Z)/16:1(9Z)) → 1-Acyl-sn-glycero-3-phosphoethanolamine (n-C18:1) + H+ + Hexadecenoate (n-C16:1)  (cytosol)
   Genes: CylT019863-RA or CylT019866-RA or CylT023476-RA or CylT025857-RA or CylT026847-RA or CylT026851-RA
   Note: Reaction included by getModelFromHomology

331. Phospholipase A2 (18:1(9Z)/18:0) (phosphatidylethanolamine) (PLA2PE_OLE_STC_c_EXP_2)
   H2O + Phosphatidylethanolamine(18:1(9Z)/18:0) → 1-Acyl-sn-glycero-3-phosphoethanolamine (n-C18:1) + H+ + Octadecanoate (n-C18:0)  (cytosol)
   Genes: CylT019863-RA or CylT019866-RA or CylT023476-RA or CylT025857-RA or CylT026847-RA or CylT026851-RA
   Note: Reaction included by getModelFromHomology

332. Phospholipase A2 (18:1(9Z)/18:1(9Z)) (phosphatidylethanolamine) (PLA2PE_OLE_OLE_c_EXP_2)
   H2O + Phosphatidylethanolamine(18:1(9Z)/18:1(9Z)) → 1-Acyl-sn-glycero-3-phosphoethanolamine (n-C18:1) + H+ + Octadecenoate (n-C18:1)  (cytosol)
   Genes: CylT019863-RA or CylT019866-RA or CylT023476-RA or CylT025857-RA or CylT026847-RA or CylT026851-RA
   Note: Reaction included by getModelFromHomology

333. Phospholipase A2 (18:1(9Z)/20:5(5Z,8Z,11Z,14Z,17Z)) (phosphatidylethanolamine) (PLA2PE_OLE_EPA_c_EXP_2)
   H2O + Phosphatidylethanolamine(18:1(9Z)/20:5(5Z,8Z,11Z,14Z,17Z)) → 1-Acyl-sn-glycero-3-phosphoethanolamine (n-C18:1) + H+ + Timnodonic acid C20:5, n-3  (cytosol)
   Genes: CylT019863-RA or CylT019866-RA or CylT023476-RA or CylT025857-RA or CylT026847-RA or CylT026851-RA
   Note: Reaction included by getModelFromHomology

334. Phospholipase A2 (18:1(9Z)/22:6(4Z,7Z,10Z,13Z,16Z,19Z)) (phosphatidylethanolamine) (PLA2PE_OLE_DHA_c_EXP_2)
   H2O + Phosphatidylethanolamine(18:1(9Z)/22:6(4Z,7Z,10Z,13Z,16Z,19Z)) → 1-Acyl-sn-glycero-3-phosphoethanolamine (n-C18:1) + Cervonic acid, C22:6 n-3 + H+  (cytosol)
   Genes: CylT019863-RA or CylT019866-RA or CylT023476-RA or CylT025857-RA or CylT026847-RA or CylT026851-RA
   Note: Reaction included by getModelFromHomology

335. Phospholipase A2 (20:5(5Z,8Z,11Z,14Z,17Z)/14:0) (phosphatidylethanolamine) (PLA2PE_EPA_MYRS_c_EXP_2)
   H2O + Phosphatidylethanolamine(20:5(5Z,8Z,11Z,14Z,17Z)/14:0) → 1-20:5(5Z,8Z,11Z,14Z,17Z)-2-lysophosphatidylethanolamine + H+ + Tetradecanoate (n-C14:0)  (cytosol)
   Genes: CylT019863-RA or CylT019866-RA or CylT023476-RA or CylT025857-RA or CylT026847-RA or CylT026851-RA
   Note: Reaction included by getModelFromHomology

336. Phospholipase A2 (20:5(5Z,8Z,11Z,14Z,17Z)/16:0) (phosphatidylethanolamine) (PLA2PE_EPA_PALM_c_EXP_2)
   H2O + Phosphatidylethanolamine(20:5(5Z,8Z,11Z,14Z,17Z)/16:0) → 1-20:5(5Z,8Z,11Z,14Z,17Z)-2-lysophosphatidylethanolamine + H+ + Hexadecanoate (n-C16:0)  (cytosol)
   Genes: CylT019863-RA or CylT019866-RA or CylT023476-RA or CylT025857-RA or CylT026847-RA or CylT026851-RA
   Note: Reaction included by getModelFromHomology

337. Phospholipase A2 (20:5(5Z,8Z,11Z,14Z,17Z)/16:1(9Z)) (phosphatidylethanolamine) (PLA2PE_EPA_HDE_c_EXP_2)
   H2O + Phosphatidylethanolamine(20:5(5Z,8Z,11Z,14Z,17Z)/16:1(9Z)) → 1-20:5(5Z,8Z,11Z,14Z,17Z)-2-lysophosphatidylethanolamine + H+ + Hexadecenoate (n-C16:1)  (cytosol)
   Genes: CylT019863-RA or CylT019866-RA or CylT023476-RA or CylT025857-RA or CylT026847-RA or CylT026851-RA
   Note: Reaction included by getModelFromHomology

338. Phospholipase A2 (20:5(5Z,8Z,11Z,14Z,17Z)/18:0) (phosphatidylethanolamine) (PLA2PE_EPA_STC_c_EXP_2)
   H2O + Phosphatidylethanolamine(20:5(5Z,8Z,11Z,14Z,17Z)/18:0) → 1-20:5(5Z,8Z,11Z,14Z,17Z)-2-lysophosphatidylethanolamine + H+ + Octadecanoate (n-C18:0)  (cytosol)
   Genes: CylT019863-RA or CylT019866-RA or CylT023476-RA or CylT025857-RA or CylT026847-RA or CylT026851-RA
   Note: Reaction included by getModelFromHomology

339. Phospholipase A2 (20:5(5Z,8Z,11Z,14Z,17Z)/18:1(9Z)) (phosphatidylethanolamine) (PLA2PE_EPA_OLE_c_EXP_2)
   H2O + Phosphatidylethanolamine(20:5(5Z,8Z,11Z,14Z,17Z)/18:1(9Z)) → 1-20:5(5Z,8Z,11Z,14Z,17Z)-2-lysophosphatidylethanolamine + H+ + Octadecenoate (n-C18:1)  (cytosol)
   Genes: CylT019863-RA or CylT019866-RA or CylT023476-RA or CylT025857-RA or CylT026847-RA or CylT026851-RA
   Note: Reaction included by getModelFromHomology

340. Phospholipase A2 (20:5(5Z,8Z,11Z,14Z,17Z)/20:5(5Z,8Z,11Z,14Z,17Z)) (phosphatidylethanolamine) (PLA2PE_EPA_EPA_c_EXP_2)
   H2O + Phosphatidylethanolamine(20:5(5Z,8Z,11Z,14Z,17Z)/20:5(5Z,8Z,11Z,14Z,17Z)) → 1-20:5(5Z,8Z,11Z,14Z,17Z)-2-lysophosphatidylethanolamine + H+ + Timnodonic acid C20:5, n-3  (cytosol)
   Genes: CylT019863-RA or CylT019866-RA or CylT023476-RA or CylT025857-RA or CylT026847-RA or CylT026851-RA
   Note: Reaction included by getModelFromHomology

341. Phospholipase A2 (20:5(5Z,8Z,11Z,14Z,17Z)/22:6(4Z,7Z,10Z,13Z,16Z,19Z)) (phosphatidylethanolamine) (PLA2PE_EPA_DHA_c_EXP_2)
   H2O + Phosphatidylethanolamine(20:5(5Z,8Z,11Z,14Z,17Z)/22:6(4Z,7Z,10Z,13Z,16Z,19Z)) → 1-20:5(5Z,8Z,11Z,14Z,17Z)-2-lysophosphatidylethanolamine + Cervonic acid, C22:6 n-3 + H+  (cytosol)
   Genes: CylT019863-RA or CylT019866-RA or CylT023476-RA or CylT025857-RA or CylT026847-RA or CylT026851-RA
   Note: Reaction included by getModelFromHomology

342. Phospholipase A2 (22:6(4Z,7Z,10Z,13Z,16Z,19Z)/14:0) (phosphatidylethanolamine) (PLA2PE_DHA_MYRS_c_EXP_2)
   H2O + Phosphatidylethanolamine(22:6(4Z,7Z,10Z,13Z,16Z,19Z)/14:0) → 1-22:6(4Z,7Z,10Z,13Z,16Z,19Z)-2-lysophosphatidylethanolamine + H+ + Tetradecanoate (n-C14:0)  (cytosol)
   Genes: CylT019863-RA or CylT019866-RA or CylT023476-RA or CylT025857-RA or CylT026847-RA or CylT026851-RA
   Note: Reaction included by getModelFromHomology

343. Phospholipase A2 (22:6(4Z,7Z,10Z,13Z,16Z,19Z)/16:0) (phosphatidylethanolamine) (PLA2PE_DHA_PALM_c_EXP_2)
   H2O + Phosphatidylethanolamine(22:6(4Z,7Z,10Z,13Z,16Z,19Z)/16:0) → 1-22:6(4Z,7Z,10Z,13Z,16Z,19Z)-2-lysophosphatidylethanolamine + H+ + Hexadecanoate (n-C16:0)  (cytosol)
   Genes: CylT019863-RA or CylT019866-RA or CylT023476-RA or CylT025857-RA or CylT026847-RA or CylT026851-RA
   Note: Reaction included by getModelFromHomology

344. Phospholipase A2 (22:6(4Z,7Z,10Z,13Z,16Z,19Z)/16:1(9Z)) (phosphatidylethanolamine) (PLA2PE_DHA_HDE_c_EXP_2)
   H2O + Phosphatidylethanolamine(22:6(4Z,7Z,10Z,13Z,16Z,19Z)/16:1(9Z)) → 1-22:6(4Z,7Z,10Z,13Z,16Z,19Z)-2-lysophosphatidylethanolamine + H+ + Hexadecenoate (n-C16:1)  (cytosol)
   Genes: CylT019863-RA or CylT019866-RA or CylT023476-RA or CylT025857-RA or CylT026847-RA or CylT026851-RA
   Note: Reaction included by getModelFromHomology

345. Phospholipase A2 (22:6(4Z,7Z,10Z,13Z,16Z,19Z)/18:0) (phosphatidylethanolamine) (PLA2PE_DHA_STC_c_EXP_2)
   H2O + Phosphatidylethanolamine(22:6(4Z,7Z,10Z,13Z,16Z,19Z)/18:0) → 1-22:6(4Z,7Z,10Z,13Z,16Z,19Z)-2-lysophosphatidylethanolamine + H+ + Octadecanoate (n-C18:0)  (cytosol)
   Genes: CylT019863-RA or CylT019866-RA or CylT023476-RA or CylT025857-RA or CylT026847-RA or CylT026851-RA
   Note: Reaction included by getModelFromHomology

346. Phospholipase A2 (22:6(4Z,7Z,10Z,13Z,16Z,19Z)/18:1(9Z)) (phosphatidylethanolamine) (PLA2PE_DHA_OLE_c_EXP_2)
   H2O + Phosphatidylethanolamine(22:6(4Z,7Z,10Z,13Z,16Z,19Z)/18:1(9Z)) → 1-22:6(4Z,7Z,10Z,13Z,16Z,19Z)-2-lysophosphatidylethanolamine + H+ + Octadecenoate (n-C18:1)  (cytosol)
   Genes: CylT019863-RA or CylT019866-RA or CylT023476-RA or CylT025857-RA or CylT026847-RA or CylT026851-RA
   Note: Reaction included by getModelFromHomology

347. Phospholipase A2 (22:6(4Z,7Z,10Z,13Z,16Z,19Z)/20:5(5Z,8Z,11Z,14Z,17Z)) (phosphatidylethanolamine) (PLA2PE_DHA_EPA_c_EXP_2)
   H2O + Phosphatidylethanolamine(22:6(4Z,7Z,10Z,13Z,16Z,19Z)/20:5(5Z,8Z,11Z,14Z,17Z)) → 1-22:6(4Z,7Z,10Z,13Z,16Z,19Z)-2-lysophosphatidylethanolamine + H+ + Timnodonic acid C20:5, n-3  (cytosol)
   Genes: CylT019863-RA or CylT019866-RA or CylT023476-RA or CylT025857-RA or CylT026847-RA or CylT026851-RA
   Note: Reaction included by getModelFromHomology

348. Phospholipase A2 (22:6(4Z,7Z,10Z,13Z,16Z,19Z)/22:6(4Z,7Z,10Z,13Z,16Z,19Z)) (phosphatidylethanolamine) (PLA2PE_DHA_DHA_c_EXP_2)
   H2O + Phosphatidylethanolamine(22:6(4Z,7Z,10Z,13Z,16Z,19Z)/22:6(4Z,7Z,10Z,13Z,16Z,19Z)) → 1-22:6(4Z,7Z,10Z,13Z,16Z,19Z)-2-lysophosphatidylethanolamine + Cervonic acid, C22:6 n-3 + H+  (cytosol)
   Genes: CylT019863-RA or CylT019866-RA or CylT023476-RA or CylT025857-RA or CylT026847-RA or CylT026851-RA
   Note: Reaction included by getModelFromHomology

349. Phospholipase A2 (14:0/18:2(9Z,12Z)) (phosphatidylethanolamine) (PLA2PE_MYRS_LNA_c_EXP_2)
   H2O + Phosphatidylethanolamine(14:0/18:2(9Z,12Z)) → 1-Acyl-sn-glycero-3-phosphoethanolamine (n-C14:0) + H+ + Linoleic acid (all cis C18:2) n-6  (cytosol)
   Genes: CylT019863-RA or CylT019866-RA or CylT023476-RA or CylT025857-RA or CylT026847-RA or CylT026851-RA
   Note: Reaction included by getModelFromHomology

350. Phospholipase A2 (16:0/18:2(9Z,12Z)) (phosphatidylethanolamine) (PLA2PE_PALM_LNA_c_EXP_2)
   H2O + Phosphatidylethanolamine(16:0/18:2(9Z,12Z)) → 1-Acyl-sn-glycero-3-phosphoethanolamine (n-C16:0) + H+ + Linoleic acid (all cis C18:2) n-6  (cytosol)
   Genes: CylT019863-RA or CylT019866-RA or CylT023476-RA or CylT025857-RA or CylT026847-RA or CylT026851-RA
   Note: Reaction included by getModelFromHomology

351. Phospholipase A2 (16:1(9Z)/18:2(9Z,12Z)) (phosphatidylethanolamine) (PLA2PE_HDE_LNA_c_EXP_2)
   H2O + Phosphatidylethanolamine(16:1(9Z)/18:2(9Z,12Z)) → 1-Acyl-sn-glycero-3-phosphoethanolamine (n-C16:1) + H+ + Linoleic acid (all cis C18:2) n-6  (cytosol)
   Genes: CylT019863-RA or CylT019866-RA or CylT023476-RA or CylT025857-RA or CylT026847-RA or CylT026851-RA
   Note: Reaction included by getModelFromHomology

352. Phospholipase A2 (18:0/18:2(9Z,12Z)) (phosphatidylethanolamine) (PLA2PE_STC_LNA_c_EXP_2)
   H2O + Phosphatidylethanolamine(18:0/18:2(9Z,12Z)) → 1-Acyl-sn-glycero-3-phosphoethanolamine (n-C18:0) + H+ + Linoleic acid (all cis C18:2) n-6  (cytosol)
   Genes: CylT019863-RA or CylT019866-RA or CylT023476-RA or CylT025857-RA or CylT026847-RA or CylT026851-RA
   Note: Reaction included by getModelFromHomology

353. Phospholipase A2 (18:2(9Z,12Z)/14:0) (phosphatidylethanolamine) (PLA2PE_LNA_MYRS_c_EXP_2)
   H2O + Phosphatidylethanolamine(18:2(9Z,12Z)/14:0) → 1-18:2(9Z,12Z)-2-lysophosphatidylethanolamine + H+ + Tetradecanoate (n-C14:0)  (cytosol)
   Genes: CylT019863-RA or CylT019866-RA or CylT023476-RA or CylT025857-RA or CylT026847-RA or CylT026851-RA
   Note: Reaction included by getModelFromHomology

354. Phospholipase A2 (18:2(9Z,12Z)/16:0) (phosphatidylethanolamine) (PLA2PE_LNA_PALM_c_EXP_2)
   H2O + Phosphatidylethanolamine(18:2(9Z,12Z)/16:0) → 1-18:2(9Z,12Z)-2-lysophosphatidylethanolamine + H+ + Hexadecanoate (n-C16:0)  (cytosol)
   Genes: CylT019863-RA or CylT019866-RA or CylT023476-RA or CylT025857-RA or CylT026847-RA or CylT026851-RA
   Note: Reaction included by getModelFromHomology

355. Phospholipase A2 (18:2(9Z,12Z)/16:1(9Z)) (phosphatidylethanolamine) (PLA2PE_LNA_HDE_c_EXP_2)
   H2O + Phosphatidylethanolamine(18:2(9Z,12Z)/16:1(9Z)) → 1-18:2(9Z,12Z)-2-lysophosphatidylethanolamine + H+ + Hexadecenoate (n-C16:1)  (cytosol)
   Genes: CylT019863-RA or CylT019866-RA or CylT023476-RA or CylT025857-RA or CylT026847-RA or CylT026851-RA
   Note: Reaction included by getModelFromHomology

356. Phospholipase A2 (18:2(9Z,12Z)/18:0) (phosphatidylethanolamine) (PLA2PE_LNA_STC_c_EXP_2)
   H2O + Phosphatidylethanolamine(18:2(9Z,12Z)/18:0) → 1-18:2(9Z,12Z)-2-lysophosphatidylethanolamine + H+ + Octadecanoate (n-C18:0)  (cytosol)
   Genes: CylT019863-RA or CylT019866-RA or CylT023476-RA or CylT025857-RA or CylT026847-RA or CylT026851-RA
   Note: Reaction included by getModelFromHomology

357. Phospholipase A2 (18:2(9Z,12Z)/18:1(9Z)) (phosphatidylethanolamine) (PLA2PE_LNA_OLE_c_EXP_2)
   H2O + Phosphatidylethanolamine(18:2(9Z,12Z)/18:1(9Z)) → 1-18:2(9Z,12Z)-2-lysophosphatidylethanolamine + H+ + Octadecenoate (n-C18:1)  (cytosol)
   Genes: CylT019863-RA or CylT019866-RA or CylT023476-RA or CylT025857-RA or CylT026847-RA or CylT026851-RA
   Note: Reaction included by getModelFromHomology

358. Phospholipase A2 (18:2(9Z,12Z)/18:2(9Z,12Z)) (phosphatidylethanolamine) (PLA2PE_LNA_LNA_c_EXP_2)
   H2O + Phosphatidylethanolamine(18:2(9Z,12Z)/18:2(9Z,12Z)) → 1-18:2(9Z,12Z)-2-lysophosphatidylethanolamine + H+ + Linoleic acid (all cis C18:2) n-6  (cytosol)
   Genes: CylT019863-RA or CylT019866-RA or CylT023476-RA or CylT025857-RA or CylT026847-RA or CylT026851-RA
   Note: Reaction included by getModelFromHomology

359. Phospholipase A2 (18:1(9Z)/18:2(9Z,12Z)) (phosphatidylethanolamine) (PLA2PE_OLE_LNA_c_EXP_2)
   H2O + Phosphatidylethanolamine(18:1(9Z)/18:2(9Z,12Z)) → 1-Acyl-sn-glycero-3-phosphoethanolamine (n-C18:1) + H+ + Linoleic acid (all cis C18:2) n-6  (cytosol)
   Genes: CylT019863-RA or CylT019866-RA or CylT023476-RA or CylT025857-RA or CylT026847-RA or CylT026851-RA
   Note: Reaction included by getModelFromHomology

360. Phospholipase A2 (18:2(9Z,12Z)/20:5(5Z,8Z,11Z,14Z,17Z)) (phosphatidylethanolamine) (PLA2PE_LNA_EPA_c_EXP_2)
   H2O + Phosphatidylethanolamine(18:2(9Z,12Z)/20:5(5Z,8Z,11Z,14Z,17Z)) → 1-18:2(9Z,12Z)-2-lysophosphatidylethanolamine + H+ + Timnodonic acid C20:5, n-3  (cytosol)
   Genes: CylT019863-RA or CylT019866-RA or CylT023476-RA or CylT025857-RA or CylT026847-RA or CylT026851-RA
   Note: Reaction included by getModelFromHomology

361. Phospholipase A2 (18:2(9Z,12Z)/22:6(4Z,7Z,10Z,13Z,16Z,19Z)) (phosphatidylethanolamine) (PLA2PE_LNA_DHA_c_EXP_2)
   H2O + Phosphatidylethanolamine(18:2(9Z,12Z)/22:6(4Z,7Z,10Z,13Z,16Z,19Z)) → 1-18:2(9Z,12Z)-2-lysophosphatidylethanolamine + Cervonic acid, C22:6 n-3 + H+  (cytosol)
   Genes: CylT019863-RA or CylT019866-RA or CylT023476-RA or CylT025857-RA or CylT026847-RA or CylT026851-RA
   Note: Reaction included by getModelFromHomology

362. Phospholipase A2 (20:5(5Z,8Z,11Z,14Z,17Z)/18:2(9Z,12Z)) (phosphatidylethanolamine) (PLA2PE_EPA_LNA_c_EXP_2)
   H2O + Phosphatidylethanolamine(20:5(5Z,8Z,11Z,14Z,17Z)/18:2(9Z,12Z)) → 1-20:5(5Z,8Z,11Z,14Z,17Z)-2-lysophosphatidylethanolamine + H+ + Linoleic acid (all cis C18:2) n-6  (cytosol)
   Genes: CylT019863-RA or CylT019866-RA or CylT023476-RA or CylT025857-RA or CylT026847-RA or CylT026851-RA
   Note: Reaction included by getModelFromHomology

363. Phospholipase A2 (22:6(4Z,7Z,10Z,13Z,16Z,19Z)/18:2(9Z,12Z)) (phosphatidylethanolamine) (PLA2PE_DHA_LNA_c_EXP_2)
   H2O + Phosphatidylethanolamine(22:6(4Z,7Z,10Z,13Z,16Z,19Z)/18:2(9Z,12Z)) → 1-22:6(4Z,7Z,10Z,13Z,16Z,19Z)-2-lysophosphatidylethanolamine + H+ + Linoleic acid (all cis C18:2) n-6  (cytosol)
   Genes: CylT019863-RA or CylT019866-RA or CylT023476-RA or CylT025857-RA or CylT026847-RA or CylT026851-RA
   Note: Reaction included by getModelFromHomology

364. Phospholipase A2 (14:0/18:3(6Z,9Z,12Z)) (phosphatidylethanolamine) (PLA2PE_MYRS_GLNA_c_EXP_2)
   H2O + Phosphatidylethanolamine(14:0/18:3(6Z,9Z,12Z)) → 1-Acyl-sn-glycero-3-phosphoethanolamine (n-C14:0) + Gamma-linolenic acid + H+  (cytosol)
   Genes: CylT019863-RA or CylT019866-RA or CylT023476-RA or CylT025857-RA or CylT026847-RA or CylT026851-RA
   Note: Reaction included by getModelFromHomology

365. Phospholipase A2 (16:0/18:3(6Z,9Z,12Z)) (phosphatidylethanolamine) (PLA2PE_PALM_GLNA_c_EXP_2)
   H2O + Phosphatidylethanolamine(16:0/18:3(6Z,9Z,12Z)) → 1-Acyl-sn-glycero-3-phosphoethanolamine (n-C16:0) + Gamma-linolenic acid + H+  (cytosol)
   Genes: CylT019863-RA or CylT019866-RA or CylT023476-RA or CylT025857-RA or CylT026847-RA or CylT026851-RA
   Note: Reaction included by getModelFromHomology

366. Phospholipase A2 (16:1(9Z)/18:3(6Z,9Z,12Z)) (phosphatidylethanolamine) (PLA2PE_HDE_GLNA_c_EXP_2)
   H2O + Phosphatidylethanolamine(16:1(9Z)/18:3(6Z,9Z,12Z)) → 1-Acyl-sn-glycero-3-phosphoethanolamine (n-C16:1) + Gamma-linolenic acid + H+  (cytosol)
   Genes: CylT019863-RA or CylT019866-RA or CylT023476-RA or CylT025857-RA or CylT026847-RA or CylT026851-RA
   Note: Reaction included by getModelFromHomology

367. Phospholipase A2 (18:0/18:3(6Z,9Z,12Z)) (phosphatidylethanolamine) (PLA2PE_STC_GLNA_c_EXP_2)
   H2O + Phosphatidylethanolamine(18:0/18:3(6Z,9Z,12Z)) → 1-Acyl-sn-glycero-3-phosphoethanolamine (n-C18:0) + Gamma-linolenic acid + H+  (cytosol)
   Genes: CylT019863-RA or CylT019866-RA or CylT023476-RA or CylT025857-RA or CylT026847-RA or CylT026851-RA
   Note: Reaction included by getModelFromHomology

368. Phospholipase A2 (18:2(9Z,12Z)/18:3(6Z,9Z,12Z)) (phosphatidylethanolamine) (PLA2PE_LNA_GLNA_c_EXP_2)
   H2O + Phosphatidylethanolamine(18:2(9Z,12Z)/18:3(6Z,9Z,12Z)) → 1-18:2(9Z,12Z)-2-lysophosphatidylethanolamine + Gamma-linolenic acid + H+  (cytosol)
   Genes: CylT019863-RA or CylT019866-RA or CylT023476-RA or CylT025857-RA or CylT026847-RA or CylT026851-RA
   Note: Reaction included by getModelFromHomology

369. Phospholipase A2 (18:1(9Z)/18:3(6Z,9Z,12Z)) (phosphatidylethanolamine) (PLA2PE_OLE_GLNA_c_EXP_2)
   H2O + Phosphatidylethanolamine(18:1(9Z)/18:3(6Z,9Z,12Z)) → 1-Acyl-sn-glycero-3-phosphoethanolamine (n-C18:1) + Gamma-linolenic acid + H+  (cytosol)
   Genes: CylT019863-RA or CylT019866-RA or CylT023476-RA or CylT025857-RA or CylT026847-RA or CylT026851-RA
   Note: Reaction included by getModelFromHomology

370. Phospholipase A2 (20:5(5Z,8Z,11Z,14Z,17Z)/18:3(6Z,9Z,12Z)) (phosphatidylethanolamine) (PLA2PE_EPA_GLNA_c_EXP_2)
   H2O + Phosphatidylethanolamine(20:5(5Z,8Z,11Z,14Z,17Z)/18:3(6Z,9Z,12Z)) → 1-20:5(5Z,8Z,11Z,14Z,17Z)-2-lysophosphatidylethanolamine + Gamma-linolenic acid + H+  (cytosol)
   Genes: CylT019863-RA or CylT019866-RA or CylT023476-RA or CylT025857-RA or CylT026847-RA or CylT026851-RA
   Note: Reaction included by getModelFromHomology

371. Phospholipase A2 (22:6(4Z,7Z,10Z,13Z,16Z,19Z)/18:3(6Z,9Z,12Z)) (phosphatidylethanolamine) (PLA2PE_DHA_GLNA_c_EXP_2)
   H2O + Phosphatidylethanolamine(22:6(4Z,7Z,10Z,13Z,16Z,19Z)/18:3(6Z,9Z,12Z)) → 1-22:6(4Z,7Z,10Z,13Z,16Z,19Z)-2-lysophosphatidylethanolamine + Gamma-linolenic acid + H+  (cytosol)
   Genes: CylT019863-RA or CylT019866-RA or CylT023476-RA or CylT025857-RA or CylT026847-RA or CylT026851-RA
   Note: Reaction included by getModelFromHomology

372. Phospholipase A2 (14:0/18:3(9Z,12Z,15Z)) (phosphatidylethanolamine) (PLA2PE_MYRS_ALNA_c_EXP_2)
   H2O + Phosphatidylethanolamine(14:0/18:3(9Z,12Z,15Z)) → 1-Acyl-sn-glycero-3-phosphoethanolamine (n-C14:0) + Alpha-Linolenic acid, C18:3, n-3 + H+  (cytosol)
   Genes: CylT019863-RA or CylT019866-RA or CylT023476-RA or CylT025857-RA or CylT026847-RA or CylT026851-RA
   Note: Reaction included by getModelFromHomology

373. Phospholipase A2 (16:0/18:3(9Z,12Z,15Z)) (phosphatidylethanolamine) (PLA2PE_PALM_ALNA_c_EXP_2)
   H2O + Phosphatidylethanolamine(16:0/18:3(9Z,12Z,15Z)) → 1-Acyl-sn-glycero-3-phosphoethanolamine (n-C16:0) + Alpha-Linolenic acid, C18:3, n-3 + H+  (cytosol)
   Genes: CylT019863-RA or CylT019866-RA or CylT023476-RA or CylT025857-RA or CylT026847-RA or CylT026851-RA
   Note: Reaction included by getModelFromHomology

374. Phospholipase A2 (16:1(9Z)/18:3(9Z,12Z,15Z)) (phosphatidylethanolamine) (PLA2PE_HDE_ALNA_c_EXP_2)
   H2O + Phosphatidylethanolamine(16:1(9Z)/18:3(9Z,12Z,15Z)) → 1-Acyl-sn-glycero-3-phosphoethanolamine (n-C16:1) + Alpha-Linolenic acid, C18:3, n-3 + H+  (cytosol)
   Genes: CylT019863-RA or CylT019866-RA or CylT023476-RA or CylT025857-RA or CylT026847-RA or CylT026851-RA
   Note: Reaction included by getModelFromHomology

375. Phospholipase A2 (18:0/18:3(9Z,12Z,15Z)) (phosphatidylethanolamine) (PLA2PE_STC_ALNA_c_EXP_2)
   H2O + Phosphatidylethanolamine(18:0/18:3(9Z,12Z,15Z)) → 1-Acyl-sn-glycero-3-phosphoethanolamine (n-C18:0) + Alpha-Linolenic acid, C18:3, n-3 + H+  (cytosol)
   Genes: CylT019863-RA or CylT019866-RA or CylT023476-RA or CylT025857-RA or CylT026847-RA or CylT026851-RA
   Note: Reaction included by getModelFromHomology

376. Phospholipase A2 (18:2(9Z,12Z)/18:3(9Z,12Z,15Z)) (phosphatidylethanolamine) (PLA2PE_LNA_ALNA_c_EXP_2)
   H2O + Phosphatidylethanolamine(18:2(9Z,12Z)/18:3(9Z,12Z,15Z)) → 1-18:2(9Z,12Z)-2-lysophosphatidylethanolamine + Alpha-Linolenic acid, C18:3, n-3 + H+  (cytosol)
   Genes: CylT019863-RA or CylT019866-RA or CylT023476-RA or CylT025857-RA or CylT026847-RA or CylT026851-RA
   Note: Reaction included by getModelFromHomology

377. Phospholipase A2 (18:1(9Z)/18:3(9Z,12Z,15Z)) (phosphatidylethanolamine) (PLA2PE_OLE_ALNA_c_EXP_2)
   H2O + Phosphatidylethanolamine(18:1(9Z)/18:3(9Z,12Z,15Z)) → 1-Acyl-sn-glycero-3-phosphoethanolamine (n-C18:1) + Alpha-Linolenic acid, C18:3, n-3 + H+  (cytosol)
   Genes: CylT019863-RA or CylT019866-RA or CylT023476-RA or CylT025857-RA or CylT026847-RA or CylT026851-RA
   Note: Reaction included by getModelFromHomology

378. Phospholipase A2 (20:5(5Z,8Z,11Z,14Z,17Z)/18:3(9Z,12Z,15Z)) (phosphatidylethanolamine) (PLA2PE_EPA_ALNA_c_EXP_2)
   H2O + Phosphatidylethanolamine(20:5(5Z,8Z,11Z,14Z,17Z)/18:3(9Z,12Z,15Z)) → 1-20:5(5Z,8Z,11Z,14Z,17Z)-2-lysophosphatidylethanolamine + Alpha-Linolenic acid, C18:3, n-3 + H+  (cytosol)
   Genes: CylT019863-RA or CylT019866-RA or CylT023476-RA or CylT025857-RA or CylT026847-RA or CylT026851-RA
   Note: Reaction included by getModelFromHomology

379. Phospholipase A2 (22:6(4Z,7Z,10Z,13Z,16Z,19Z)/18:3(9Z,12Z,15Z)) (phosphatidylethanolamine) (PLA2PE_DHA_ALNA_c_EXP_2)
   H2O + Phosphatidylethanolamine(22:6(4Z,7Z,10Z,13Z,16Z,19Z)/18:3(9Z,12Z,15Z)) → 1-22:6(4Z,7Z,10Z,13Z,16Z,19Z)-2-lysophosphatidylethanolamine + Alpha-Linolenic acid, C18:3, n-3 + H+  (cytosol)
   Genes: CylT019863-RA or CylT019866-RA or CylT023476-RA or CylT025857-RA or CylT026847-RA or CylT026851-RA
   Note: Reaction included by getModelFromHomology

380. Phospholipase A2 (14:0/20:4(5Z,8Z,11Z,14Z)) (phosphatidylethanolamine) (PLA2PE_MYRS_ARA_c_EXP_2)
   H2O + Phosphatidylethanolamine(14:0/20:4(5Z,8Z,11Z,14Z)) → 1-Acyl-sn-glycero-3-phosphoethanolamine (n-C14:0) + Arachidonic acid + H+  (cytosol)
   Genes: CylT019863-RA or CylT019866-RA or CylT023476-RA or CylT025857-RA or CylT026847-RA or CylT026851-RA
   Note: Reaction included by getModelFromHomology

381. Phospholipase A2 (16:0/20:4(5Z,8Z,11Z,14Z)) (phosphatidylethanolamine) (PLA2PE_PALM_ARA_c_EXP_2)
   H2O + Phosphatidylethanolamine(16:0/20:4(5Z,8Z,11Z,14Z)) → 1-Acyl-sn-glycero-3-phosphoethanolamine (n-C16:0) + Arachidonic acid + H+  (cytosol)
   Genes: CylT019863-RA or CylT019866-RA or CylT023476-RA or CylT025857-RA or CylT026847-RA or CylT026851-RA
   Note: Reaction included by getModelFromHomology

382. Phospholipase A2 (16:1(9Z)/20:4(5Z,8Z,11Z,14Z)) (phosphatidylethanolamine) (PLA2PE_HDE_ARA_c_EXP_2)
   H2O + Phosphatidylethanolamine(16:1(9Z)/20:4(5Z,8Z,11Z,14Z)) → 1-Acyl-sn-glycero-3-phosphoethanolamine (n-C16:1) + Arachidonic acid + H+  (cytosol)
   Genes: CylT019863-RA or CylT019866-RA or CylT023476-RA or CylT025857-RA or CylT026847-RA or CylT026851-RA
   Note: Reaction included by getModelFromHomology

383. Phospholipase A2 (18:0/20:4(5Z,8Z,11Z,14Z)) (phosphatidylethanolamine) (PLA2PE_STC_ARA_c_EXP_2)
   H2O + Phosphatidylethanolamine(18:0/20:4(5Z,8Z,11Z,14Z)) → 1-Acyl-sn-glycero-3-phosphoethanolamine (n-C18:0) + Arachidonic acid + H+  (cytosol)
   Genes: CylT019863-RA or CylT019866-RA or CylT023476-RA or CylT025857-RA or CylT026847-RA or CylT026851-RA
   Note: Reaction included by getModelFromHomology

384. Phospholipase A2 (18:2(9Z,12Z)/20:4(5Z,8Z,11Z,14Z)) (phosphatidylethanolamine) (PLA2PE_LNA_ARA_c_EXP_2)
   H2O + Phosphatidylethanolamine(18:2(9Z,12Z)/20:4(5Z,8Z,11Z,14Z)) → 1-18:2(9Z,12Z)-2-lysophosphatidylethanolamine + Arachidonic acid + H+  (cytosol)
   Genes: CylT019863-RA or CylT019866-RA or CylT023476-RA or CylT025857-RA or CylT026847-RA or CylT026851-RA
   Note: Reaction included by getModelFromHomology

385. Phospholipase A2 (18:1(9Z)/20:4(5Z,8Z,11Z,14Z)) (phosphatidylethanolamine) (PLA2PE_OLE_ARA_c_EXP_2)
   H2O + Phosphatidylethanolamine(18:1(9Z)/20:4(5Z,8Z,11Z,14Z)) → 1-Acyl-sn-glycero-3-phosphoethanolamine (n-C18:1) + Arachidonic acid + H+  (cytosol)
   Genes: CylT019863-RA or CylT019866-RA or CylT023476-RA or CylT025857-RA or CylT026847-RA or CylT026851-RA
   Note: Reaction included by getModelFromHomology

386. Phospholipase A2 (20:5(5Z,8Z,11Z,14Z,17Z)/20:4(5Z,8Z,11Z,14Z)) (phosphatidylethanolamine) (PLA2PE_EPA_ARA_c_EXP_2)
   H2O + Phosphatidylethanolamine(20:5(5Z,8Z,11Z,14Z,17Z)/20:4(5Z,8Z,11Z,14Z)) → 1-20:5(5Z,8Z,11Z,14Z,17Z)-2-lysophosphatidylethanolamine + Arachidonic acid + H+  (cytosol)
   Genes: CylT019863-RA or CylT019866-RA or CylT023476-RA or CylT025857-RA or CylT026847-RA or CylT026851-RA
   Note: Reaction included by getModelFromHomology

387. Phospholipase A2 (22:6(4Z,7Z,10Z,13Z,16Z,19Z)/20:4(5Z,8Z,11Z,14Z)) (phosphatidylethanolamine) (PLA2PE_DHA_ARA_c_EXP_2)
   H2O + Phosphatidylethanolamine(22:6(4Z,7Z,10Z,13Z,16Z,19Z)/20:4(5Z,8Z,11Z,14Z)) → 1-22:6(4Z,7Z,10Z,13Z,16Z,19Z)-2-lysophosphatidylethanolamine + Arachidonic acid + H+  (cytosol)
   Genes: CylT019863-RA or CylT019866-RA or CylT023476-RA or CylT025857-RA or CylT026847-RA or CylT026851-RA
   Note: Reaction included by getModelFromHomology

388. Acyl-CoA: diacylglycerol acyltransferase (16:1(9Z)/20:4(5Z,8Z,11Z,14Z)/20:4(5Z,8Z,11Z,14Z)) (ACOADAGAT_HDE_ARA_ARA_c_EXP_2)
   1,2-Diacyl-sn-glycerol(16:1(9Z)/20:4(5Z,8Z,11Z,14Z)) + C20:4-CoA → CoA + Triacylglycerol (16:1(9Z)/20:4(5Z,8Z,11Z,14Z)/20:4(5Z,8Z,11Z,14Z))  (cytosol)
   Genes: CylT000991-RA or CylT001422-RA or CylT010507-RA or CylT024966-RA
   Note: Reaction included by getModelFromHomology

389. Acyl-CoA: diacylglycerol acyltransferase (16:1(9Z)/14:0/18:3(6Z,9Z,12Z)) (ACOADAGAT_HDE_MYRS_GLNA_c_EXP_2)
   1,2-Diacyl-sn-glycerol(16:1(9Z)/14:0) + Gamma-linolenoyl-CoA → CoA + Triacylglycerol (16:1(9Z)/14:0/18:3(6Z,9Z,12Z))  (cytosol)
   Genes: CylT000991-RA or CylT001422-RA or CylT010507-RA or CylT024966-RA
   Note: Reaction included by getModelFromHomology

390. Acyl-CoA: diacylglycerol acyltransferase (16:0/16:0/18:3(6Z,9Z,12Z)) (ACOADAGAT_PALM_PALM_GLNA_c_EXP_2)
   1,2-Diacyl-sn-glycerol (dihexadecanoyl, n-C16:0) + Gamma-linolenoyl-CoA → CoA + Triacylglycerol (16:0/16:0/18:3(6Z,9Z,12Z))  (cytosol)
   Genes: CylT000991-RA or CylT001422-RA or CylT010507-RA or CylT024966-RA
   Note: Reaction included by getModelFromHomology

391. Acyl-CoA: diacylglycerol acyltransferase (14:0/20:4(5Z,8Z,11Z,14Z)/16:1(9Z)) (ACOADAGAT_MYRS_ARA_HDE_c_EXP_2)
   1,2-Diacyl-sn-glycerol(14:0/20:4(5Z,8Z,11Z,14Z)) + Hexadecenoyl-CoA (n-C16:1CoA) → CoA + Triacylglycerol (14:0/20:4(5Z,8Z,11Z,14Z)/16:1(9Z))  (cytosol)
   Genes: CylT000991-RA or CylT001422-RA or CylT010507-RA or CylT024966-RA
   Note: Reaction included by getModelFromHomology

392. Acyl-CoA: diacylglycerol acyltransferase (18:1(9Z)/16:1(9Z)/18:1(9Z)) (ACOADAGAT_OLE_HDE_OLE_c_EXP_2)
   1,2-Diacyl-sn-glycerol (1-(9Z)-octadecenoyl,2-(9Z)-hexadecenoyl, 18:1(9Z)/16:1(9Z)) + Octadecenoyl-CoA (n-C18:1CoA) → CoA + Triacylglycerol (18:1(9Z)/16:1(9Z)/18:1(9Z))  (cytosol)
   Genes: CylT000991-RA or CylT001422-RA or CylT010507-RA or CylT024966-RA
   Note: Reaction included by getModelFromHomology

393. Acyl-CoA: diacylglycerol acyltransferase (18:1(9Z)/16:0/16:0) (ACOADAGAT_OLE_PALM_PALM_c_EXP_2)
   1,2-Diacyl-sn-glycerol (1-(9Z)-octadecenoyl,2-hexadecanoyl, 18:1(9Z)/16:0) + Palmitoyl-CoA (n-C16:0CoA) → CoA + Triacylglycerol (18:1(9Z)/16:0/16:0)  (cytosol)
   Genes: CylT000991-RA or CylT001422-RA or CylT010507-RA or CylT024966-RA
   Note: Reaction included by getModelFromHomology

394. Acyl-CoA: diacylglycerol acyltransferase (16:0/20:4(5Z,8Z,11Z,14Z)/16:0) (ACOADAGAT_PALM_ARA_PALM_c_EXP_2)
   1,2-Diacyl-sn-glycerol(16:0/20:4(5Z,8Z,11Z,14Z)) + Palmitoyl-CoA (n-C16:0CoA) → CoA + Triacylglycerol (16:0/20:4(5Z,8Z,11Z,14Z)/16:0)  (cytosol)
   Genes: CylT000991-RA or CylT001422-RA or CylT010507-RA or CylT024966-RA
   Note: Reaction included by getModelFromHomology

395. Acyl-CoA: diacylglycerol acyltransferase (16:1(9Z)/14:0/18:2(9Z,12Z)) (ACOADAGAT_HDE_MYRS_LNA_c_EXP_2)
   1,2-Diacyl-sn-glycerol(16:1(9Z)/14:0) + Linoleic coenzyme A → CoA + Triacylglycerol (16:1(9Z)/14:0/18:2(9Z,12Z))  (cytosol)
   Genes: CylT000991-RA or CylT001422-RA or CylT010507-RA or CylT024966-RA
   Note: Reaction included by getModelFromHomology

396. Acyl-CoA: diacylglycerol acyltransferase (16:0/16:0/18:2(9Z,12Z)) (ACOADAGAT_PALM_PALM_LNA_c_EXP_2)
   1,2-Diacyl-sn-glycerol (dihexadecanoyl, n-C16:0) + Linoleic coenzyme A → CoA + Triacylglycerol (16:0/16:0/18:2(9Z,12Z))  (cytosol)
   Genes: CylT000991-RA or CylT001422-RA or CylT010507-RA or CylT024966-RA
   Note: Reaction included by getModelFromHomology